AGORA2 Lactobacillus paracasei Lc 10: Pentose phosphate pathway
Organism: Lactobacillus paracasei Lc 10
23 reactions and 38 genes.
Reactions are grouped by the subsystem they have in other AGORA2 strains.

reaction | equation | compartment | EC | gene rule | PMID
Deoxyribokinase | ATP + 2-deoxy-D-ribose -> 2-deoxy-D-ribose 5-phosphate(2-) + ADP + proton | cytoplasm | 2.7.1.15 | LCALC10_RS11890 or WP_003604260.1 | -
2-Deoxy-D-ribose-5-phosphate acetaldehyde-lyase | 2-deoxy-D-ribose 5-phosphate(2-) <-> Acetaldehyde + Glyceraldehyde 3-phosphate | cytoplasm | 4.1.2.4 | LCALC10_RS13360 or LCALC10_RS12125 or WP_003563340.1 | -
2-dehydro-3-deoxy-D-gluconate-6-phosphate | 2-Dehydro-3-deoxy-D-gluconate 6-phosphate <-> Glyceraldehyde 3-phosphate + Pyruvate | cytoplasm | 4.1.2.14 | 1051655.5.2645_1.peg or 1051655.5.53_1.peg | -
Transketolase | alpha-D-Ribose 5-phosphate + D-xylulose 5-phosphate(2-) <-> Glyceraldehyde 3-phosphate + Sedoheptulose 7-phosphate | cytoplasm | 2.2.1.1 | - | -
ATPSedoheptulose 7-phosphate 1-phosphotransferase | ATP + Sedoheptulose 7-phosphate -> ADP + proton + Sedoheptulose 1,7-bisphosphate | cytoplasm | 2.7.1.11 | LCALC10_RS07065 or LCALC10_RS07930 | -
Sedoheptulose 1,7-bisphosphate D-glyceraldehyde-3-phosphate-lyase | Sedoheptulose 1,7-bisphosphate <-> Dihydroxyacetone phosphate + D-Erythrose 4-phosphate | cytoplasm | 4.1.2.13 | LCALC10_RS11330 or LCALC10_RS12325 or LCALC10_RS11805 | -
2-Deoxy-D-Ribose 1-Phosphate 1, 5-Phosphomutase Ec:5.4.2.7 | 2-Deoxy-D-ribose 1-phosphate <-> 2-deoxy-D-ribose 5-phosphate(2-) | cytoplasm | 5.4.2.7 | LCALC10_RS12120 or WP_003577427.1 | -
beta-D-Glucose-6-phosphateNADP+ 1-oxoreductase | beta-D-glucose 6-phosphate + Nicotinamide adenine dinucleotide phosphate <-> 6-phospho-D-glucono-1,5-lactone + proton + Nicotinamide adenine dinucleotide phosphate - reduced | cytoplasm | 1.1.1.49 | 1051655.5.711_46.peg | -
6-Phosphogluconolactonase | 6-phospho-D-glucono-1,5-lactone + Water -> 6-Phospho-D-gluconate + proton | cytoplasm | 3.1.1.31 | 1051655.5.835_32.peg | -
Phosphogluconate Dehydrogenase | 6-Phospho-D-gluconate + Nicotinamide adenine dinucleotide phosphate -> Carbon dioxide + Nicotinamide adenine dinucleotide phosphate - reduced + D-ribulose 5-phosphate(2-) | cytoplasm | 1.1.1.351, 1.1.1.44 | 1051655.5.1684_18.peg or 1051655.5.246_18.peg | -
Ribulose 5-Phosphate 3-Epimerase | D-ribulose 5-phosphate(2-) <-> D-xylulose 5-phosphate(2-) | cytoplasm | 5.1.3.1 | LCALC10_RS05875 or WP_003564711.1 or LCALC10_RS04230 or WP_003575756.1 | -
D-Xylulose 5-phosphate D-glyceraldehyde-3-phosphate-lyase | hydrogenphosphate + D-xylulose 5-phosphate(2-) -> Acetyl phosphate + Glyceraldehyde 3-phosphate + Water | cytoplasm | 4.1.2.22 | LCALC10_RS12605 or WP_003562849.1 | -
Ribose-5-Phosphate Isomerase | alpha-D-Ribose 5-phosphate <-> D-ribulose 5-phosphate(2-) | cytoplasm | 5.3.1.6 | 1051655.5.1229_39.peg or 1051655.5.2666_39.peg | -
glucose 6-phosphate dehydrogenase | D-Glucose 6-phosphate + Nicotinamide adenine dinucleotide phosphate -> 6-phospho-D-glucono-1,5-lactone + proton + Nicotinamide adenine dinucleotide phosphate - reduced | cytoplasm | - | 1051655.5.711_46.peg | -
Gluconate dehydratase | D-gluconate -> 2-Dehydro-3-deoxy-D-gluconate + Water | cytoplasm | 4.2.1.39 | LCALC10_RS01350 or WP_003606114.1 | -
gluconokinase | ATP + D-gluconate -> 6-Phospho-D-gluconate + ADP + proton | cytoplasm | 2.7.1.12 | LCALC10_RS12305 or LCALC10_RS12305 | -
beta-D-Glucose:NAD+ 1-oxoreductase | beta D-glucose + Nicotinamide adenine dinucleotide <-> Gluconolactone + proton + Nicotinamide adenine dinucleotide - reduced | cytoplasm | 1.1.1.47 | 1051655.5.2165_16.peg | -
beta-D-Glucose:NADP+ 1-oxoreductase | beta D-glucose + Nicotinamide adenine dinucleotide phosphate <-> Gluconolactone + proton + Nicotinamide adenine dinucleotide phosphate - reduced | cytoplasm | 1.1.1.47 | 1051655.5.2165_16.peg | -
ATP:Sedoheptulose 1-Phosphotransferase | Sedoheptulose + ATP <-> Sedoheptulose 1-phosphate + ADP + proton | cytoplasm | 2.7.1.3 | LCALC10_RS04500 | -
Phosphopentomutase | alpha-D-Ribose 1-phosphate <-> alpha-D-Ribose 5-phosphate | cytoplasm | 5.4.2.-, 5.4.2.2, 5.4.2.7 | WP_003577427.1 or LCALC10_RS12120 or LCALC10_RS09065 or WP_003604739.1 | -
Phosphoribosylpyrophosphate Synthetase | ATP + alpha-D-Ribose 5-phosphate <-> AMP + proton + 5-Phospho-alpha-D-ribose 1-diphosphate | cytoplasm | 2.7.6.1 | WP_003568380.1 or LCALC10_RS00585 or LCALC10_RS01715 or WP_003567718.1 | -
Ribokinase | ATP + D-ribose -> ADP + proton + alpha-D-Ribose 5-phosphate | cytoplasm | 2.7.1.15 | WP_003604260.1 or LCALC10_RS11890 | -
Xylitol Dehydrogenase (D-Xyulose-Forming) | Nicotinamide adenine dinucleotide + xylitol <-> proton + Nicotinamide adenine dinucleotide - reduced + D-xylulose | cytoplasm | 1.1.1.9 | WP_003606185.1 | -

Genes: LCALC10_RS11890, WP_003604260.1, LCALC10_RS13360, LCALC10_RS12125, WP_003563340.1, 1051655.5.2645_1.peg, 1051655.5.53_1.peg, LCALC10_RS11330, LCALC10_RS12325, LCALC10_RS11805, 1051655.5.711_46.peg, LCALC10_RS01350, WP_003606114.1, 1051655.5.1684_18.peg, 1051655.5.246_18.peg, LCALC10_RS12305, 1051655.5.2165_16.peg, LCALC10_RS04500, LCALC10_RS07065, LCALC10_RS07930, 1051655.5.835_32.peg, WP_003577427.1, LCALC10_RS12120, LCALC10_RS09065, WP_003604739.1, WP_003568380.1, LCALC10_RS00585, LCALC10_RS01715, WP_003567718.1, LCALC10_RS05875, WP_003564711.1, LCALC10_RS04230, WP_003575756.1, 1051655.5.1229_39.peg, 1051655.5.2666_39.peg, LCALC10_RS12605, WP_003562849.1, WP_003606185.1